A KEGG organism pathway
Organism: Paraburkholderia atlantica CCGE1002 (Prokaryotes > Bacteria > Betaproteobacteria > Paraburkholderia)
Derived from the reference map by orthology, which does not show that the pathway is active here.

## Reaction sequence 1
1) ADP => dADP. dADP + Thioredoxin disulfide + H2O <=> Thioredoxin + ADP (R02017, EC 1.17.4.1). Catalysed by ribonucleoside-diphosphate reductase alpha chain: BC1002_2692, BC1002_3750; ribonucleoside-diphosphate reductase beta chain: BC1002_2691.
2) dADP <=> dATP. ATP + dADP <=> ADP + dATP (R01137, EC 2.7.4.6). Catalysed by nucleoside-diphosphate kinase: BC1002_1856.
3) New starting compound: GDP => dGDP. dGDP + Thioredoxin disulfide + H2O <=> GDP + Thioredoxin (R02019, EC 1.17.4.1). Catalysed by ribonucleoside-diphosphate reductase alpha chain: BC1002_2692, BC1002_3750; ribonucleoside-diphosphate reductase beta chain: BC1002_2691.
4) dGDP <=> dGTP. ATP + dGDP <=> ADP + dGTP (R01857, EC 2.7.4.6). Catalysed by nucleoside-diphosphate kinase: BC1002_1856.
5) New starting compound: CDP => dCDP. dCDP + Thioredoxin disulfide + H2O <=> Thioredoxin + CDP (R02024, EC 1.17.4.1). Catalysed by ribonucleoside-diphosphate reductase alpha chain: BC1002_2692, BC1002_3750; ribonucleoside-diphosphate reductase beta chain: BC1002_2691.
6) dCDP <=> dCTP. ATP + dCDP <=> ADP + dCTP (R02326, EC 2.7.4.6). Catalysed by nucleoside-diphosphate kinase: BC1002_1856.
7) New starting compound: UDP <=> dUDP. dUDP + Thioredoxin disulfide + H2O <=> Thioredoxin + UDP (R02018, EC 1.17.4.1). Catalysed by ribonucleoside-diphosphate reductase alpha chain: BC1002_2692, BC1002_3750; ribonucleoside-diphosphate reductase beta chain: BC1002_2691.
8) dUDP <=> dUTP. ATP + dUDP <=> ADP + dUTP (R02331, EC 2.7.4.6). Catalysed by nucleoside-diphosphate kinase: BC1002_1856.

## Reaction sequence 2
1) UDP <=> dUDP. Reaction R02018 (BC1002_2692, BC1002_3750, BC1002_2691), as in step 7 of reaction sequence 1.
2) dUDP <=> dUTP. Reaction R02331 (BC1002_1856), as in step 8 of reaction sequence 1.
3) dUTP => dUMP. dUTP + H2O <=> dUMP + Diphosphate (R02100, EC 3.6.1.23). Catalysed by dUTP diphosphatase: BC1002_2405.
4) dUMP => dTMP. dUMP + 5,10-Methylenetetrahydrofolate <=> Dihydrofolate + dTMP (R02101, EC 2.1.1.45). Catalysed by thymidylate synthase: BC1002_2183.
5) dTMP => dTDP. ATP + dTMP <=> ADP + dTDP (R02094, EC 2.7.4.9). Catalysed by dTMP kinase: BC1002_1485, BC1002_6701.
6) dTDP <=> dTTP. ATP + dTDP <=> ADP + dTTP (R02093, EC 2.7.4.6). Catalysed by nucleoside-diphosphate kinase: BC1002_1856.

## Reaction sequence 3
1) IMP => Xanthosine 5'-phosphate. IMP + NAD+ + H2O <=> Xanthosine 5'-phosphate + NADH + H+ (R01130, EC 1.1.1.205). Catalysed by IMP dehydrogenase: BC1002_1749.
2) Xanthosine 5'-phosphate => GMP. ATP + Xanthosine 5'-phosphate + Ammonia <=> AMP + Diphosphate + GMP (R01230, EC 6.3.5.2). Catalysed by GMP synthase (glutamine-hydrolysing): BC1002_1747, BC1002_3135. Alternatively: ATP + Xanthosine 5'-phosphate + L-Glutamine + H2O <=> AMP + Diphosphate + GMP + L-Glutamate (R01231, EC 6.3.5.2). Catalysed by GMP synthase (glutamine-hydrolysing): BC1002_1747, BC1002_3135.
3) GMP <=> GDP. ATP + GMP <=> ADP + GDP (R00332, EC 2.7.4.8). Catalysed by guanylate kinase: BC1002_2296.
4) GDP <=> GTP. ATP + GDP <=> ADP + GTP (R00330, EC 2.7.4.6). Catalysed by nucleoside-diphosphate kinase: BC1002_1856.

## Reaction sequence 4
1) UMP <=> UDP. ATP + UMP <=> ADP + UDP (R00158, EC 2.7.4.22). Catalysed by uridylate kinase: BC1002_1771.
2) UDP <=> UTP. ATP + UDP <=> ADP + UTP (R00156, EC 2.7.4.6). Catalysed by nucleoside-diphosphate kinase: BC1002_1856.
3) UTP => CTP. ATP + UTP + Ammonia <=> ADP + Orthophosphate + CTP (R00571, EC 6.3.4.2). Catalysed by CTP synthase: BC1002_1874. Alternatively: ATP + UTP + L-Glutamine + H2O <=> ADP + Orthophosphate + CTP + L-Glutamate (R00573, EC 6.3.4.2). Catalysed by CTP synthase: BC1002_1874.
4) CTP <=> CDP. ATP + CDP <=> ADP + CTP (R00570, EC 2.7.4.6). Catalysed by nucleoside-diphosphate kinase: BC1002_1856.

## Reaction sequence 5 (genes listed for only part of it)
1) AMP => IMP. Reaction R00181. No gene is listed for this step.
2) IMP => Inosine. IMP + H2O <=> Inosine + Orthophosphate (R01126, EC 3.1.3.5). Catalysed by 5'-nucleotidase: BC1002_0364; 5'/3'-nucleotidase: BC1002_1403, BC1002_3942.
3) From the substrate of step 1: AMP => Adenosine. AMP + H2O <=> Adenosine + Orthophosphate (R00183, EC 3.1.3.5). Catalysed by 5'-nucleotidase: BC1002_0364; 5'/3'-nucleotidase: BC1002_1403, BC1002_3942.
4) Adenosine => Inosine. Adenosine + H2O <=> Inosine + Ammonia (R01560, EC 3.5.4.4). Catalysed by purine-nucleoside/S-methyl-5'-thioadenosine phosphorylase / adenosine deaminase: BC1002_1411.
5) Inosine <=> Hypoxanthine. Inosine + Orthophosphate <=> Hypoxanthine + alpha-D-Ribose 1-phosphate (R01863, EC 2.4.2.1). Catalysed by purine-nucleoside/S-methyl-5'-thioadenosine phosphorylase / adenosine deaminase: BC1002_1411; purine/pyrimidine-nucleoside phosphorylase: BC1002_4337.
6) Hypoxanthine => Xanthine. Hypoxanthine + NAD+ + H2O <=> Xanthine + NADH + H+ (R01768, EC 1.17.1.4). Catalysed by xanthine dehydrogenase YagR molybdenum-binding subunit: BC1002_3400, BC1002_3900; xanthine dehydrogenase YagS FAD-binding subunit: BC1002_3401, BC1002_3901; xanthine dehydrogenase small subunit: BC1002_0570, BC1002_2259; xanthine dehydrogenase large subunit: BC1002_0571, BC1002_2260; xanthine dehydrogenase YagT iron-sulfur-binding subunit: BC1002_3402, BC1002_3902.
7) Xanthine => Urate. Xanthine + NAD+ + H2O <=> Urate + NADH + H+ (R02103, EC 1.17.1.4). Catalysed by xanthine dehydrogenase YagR molybdenum-binding subunit: BC1002_3400, BC1002_3900; xanthine dehydrogenase YagS FAD-binding subunit: BC1002_3401, BC1002_3901; xanthine dehydrogenase small subunit: BC1002_0570, BC1002_2259; xanthine dehydrogenase large subunit: BC1002_0571, BC1002_2260; xanthine dehydrogenase YagT iron-sulfur-binding subunit: BC1002_3402, BC1002_3902.

## Reaction sequence 6
1) IMP => N6-(1,2-Dicarboxyethyl)-AMP. GTP + IMP + L-Aspartate <=> GDP + Orthophosphate + N6-(1,2-Dicarboxyethyl)-AMP (R01135, EC 6.3.4.4). Catalysed by adenylosuccinate synthase: BC1002_1842.
2) N6-(1,2-Dicarboxyethyl)-AMP => AMP. N6-(1,2-Dicarboxyethyl)-AMP <=> Fumarate + AMP (R01083, EC 4.3.2.2). Catalysed by adenylosuccinate lyase: BC1002_2632.
3) AMP <=> ADP. ATP + AMP <=> 2 ADP (R00127, EC 2.7.4.3). Catalysed by adenylate kinase: BC1002_2457.
4) ADP <=> ATP. ATP + NDP <=> ADP + Nucleoside triphosphate (R00331, EC 2.7.4.6). Catalysed by nucleoside-diphosphate kinase: BC1002_1856.

## Reaction sequence 7
1) GMP => Guanosine. GMP + H2O <=> Guanosine + Orthophosphate (R01227, EC 3.1.3.5). Catalysed by 5'-nucleotidase: BC1002_0364; 5'/3'-nucleotidase: BC1002_1403, BC1002_3942.
2) Guanosine <=> Guanine. Guanosine + Orthophosphate <=> Guanine + alpha-D-Ribose 1-phosphate (R02147, EC 2.4.2.1). Catalysed by purine-nucleoside/S-methyl-5'-thioadenosine phosphorylase / adenosine deaminase: BC1002_1411; purine/pyrimidine-nucleoside phosphorylase: BC1002_4337.
3) Guanine => Xanthine. Guanine + H2O <=> Xanthine + Ammonia (R01676, EC 3.5.4.3). Catalysed by guanine deaminase: BC1002_2263.
4) Xanthine => Urate. Reaction R02103 (BC1002_3400, BC1002_3900, BC1002_3401, BC1002_3901, BC1002_0570, BC1002_2259, BC1002_0571, BC1002_2260, BC1002_3402, BC1002_3902), as in step 7 of reaction sequence 5.

## Further reactions
AMP => Adenine. AMP + H2O <=> Adenine + D-Ribose 5-phosphate (R00182, EC 3.2.2.4). Catalysed by AMP nucleosidase: BC1002_5262.
Adenine <=> AMP. AMP + Diphosphate <=> Adenine + 5-Phospho-alpha-D-ribose 1-diphosphate (R00190, EC 2.4.2.7). Catalysed by adenine phosphoribosyltransferase: BC1002_0328.
Adenine => Hypoxanthine. Adenine + H2O <=> Hypoxanthine + Ammonia (R01244, EC 3.5.4.2). Catalysed by adenine deaminase: BC1002_2262.
Hypoxanthine => IMP. IMP + Diphosphate <=> Hypoxanthine + 5-Phospho-alpha-D-ribose 1-diphosphate (R01132, EC 2.4.2.8). Catalysed by hypoxanthine phosphoribosyltransferase: BC1002_2697.
dGTP => Deoxyguanosine. dGTP + H2O <=> Deoxyguanosine + Triphosphate (R01856, EC 3.1.5.1). Catalysed by dGTPase: BC1002_2850.
dGMP => Deoxyguanosine. dGMP + H2O <=> Deoxyguanosine + Orthophosphate (R01968, EC 3.1.3.5). Catalysed by 5'-nucleotidase: BC1002_0364; 5'/3'-nucleotidase: BC1002_1403, BC1002_3942.
Guanine => GMP. GMP + Diphosphate <=> Guanine + 5-Phospho-alpha-D-ribose 1-diphosphate (R01229, EC 2.4.2.8). Catalysed by hypoxanthine phosphoribosyltransferase: BC1002_2697.
dGMP <=> dGDP. ATP + dGMP <=> ADP + dGDP (R02090, EC 2.7.4.8). Catalysed by guanylate kinase: BC1002_2296.
Cytosine => Uracil. Cytosine + H2O <=> Uracil + Ammonia (R00974, EC 3.5.4.1). Catalysed by cytosine/creatinine deaminase: BC1002_1908.
Uracil => UMP. UMP + Diphosphate <=> Uracil + 5-Phospho-alpha-D-ribose 1-diphosphate (R00966, EC 2.4.2.9). Catalysed by uracil phosphoribosyltransferase: BC1002_0913; pyrimidine operon attenuation protein / uracil phosphoribosyltransferase: BC1002_0602.
UMP => Uridine. UMP + H2O <=> Uridine + Orthophosphate (R00963, EC 3.1.3.5). Catalysed by 5'-nucleotidase: BC1002_0364; 5'/3'-nucleotidase: BC1002_1403, BC1002_3942.
Uridine <=> Uracil. Uridine + Orthophosphate <=> Uracil + alpha-D-Ribose 1-phosphate (R01876, EC 2.4.2.2). Catalysed by purine/pyrimidine-nucleoside phosphorylase: BC1002_4337.
CMP => Cytidine. CMP + H2O <=> Cytidine + Orthophosphate (R00511, EC 3.1.3.5). Catalysed by 5'-nucleotidase: BC1002_0364; 5'/3'-nucleotidase: BC1002_1403, BC1002_3942.
CMP <=> CDP. ATP + CMP <=> ADP + CDP (R00512, EC 2.7.4.25). Catalysed by CMP/dCMP kinase: BC1002_2232.
Cytidine <=> Cytosine. Cytidine + Orthophosphate <=> Cytosine + alpha-D-Ribose 1-phosphate (R02296, EC 2.4.2.2). Catalysed by purine/pyrimidine-nucleoside phosphorylase: BC1002_4337.
dUMP => dUDP. ATP + dUMP <=> ADP + dUDP (R02098, EC 2.7.4.9). Catalysed by dTMP kinase: BC1002_1485, BC1002_6701.
dUMP => Deoxyuridine. dUMP + H2O <=> Deoxyuridine + Orthophosphate (R02102, EC 3.1.3.5). Catalysed by 5'-nucleotidase: BC1002_0364; 5'/3'-nucleotidase: BC1002_1403, BC1002_3942.
dCMP => Deoxycytidine. dCMP + H2O <=> Deoxycytidine + Orthophosphate (R01664, EC 3.1.3.5). Catalysed by 5'-nucleotidase: BC1002_0364; 5'/3'-nucleotidase: BC1002_1403, BC1002_3942.
dCMP <=> dCDP. ATP + dCMP <=> ADP + dCDP (R01665, EC 2.7.4.25). Catalysed by CMP/dCMP kinase: BC1002_2232.
dCTP => dUTP. dCTP + H2O <=> dUTP + Ammonia (R02325, EC 3.5.4.13). Catalysed by dCTP deaminase: BC1002_0736.
dTMP => Thymidine. dTMP + H2O <=> Thymidine + Orthophosphate (R01569, EC 3.1.3.5). Catalysed by 5'-nucleotidase: BC1002_0364; 5'/3'-nucleotidase: BC1002_1403, BC1002_3942.
Thymidine <=> Thymine. Thymidine + Orthophosphate <=> Thymine + 2-Deoxy-D-ribose 1-phosphate (R01570, EC 2.4.2.2). Catalysed by purine/pyrimidine-nucleoside phosphorylase: BC1002_4337.
dTTP => dTMP. dTTP + H2O <=> dTMP + Diphosphate (R11323, EC 3.6.1.-). Catalysed by nucleoside triphosphate pyrophosphatase: BC1002_0905.
Inosine => Hypoxanthine. Inosine + H2O <=> Hypoxanthine + D-Ribose (R01770, EC 3.2.2.1). Catalysed by purine nucleosidase: BC1002_3730.
Adenosine <=> AMP. ATP + Adenosine <=> ADP + AMP (R00185, EC 2.7.1.20). Catalysed by adenosine kinase: BC1002_2687.
Adenosine => Adenine. Adenosine + H2O <=> Adenine + D-Ribose (R01245, EC 3.2.2.1). Catalysed by purine nucleosidase: BC1002_3730.
Adenosine <=> Adenine. Adenosine + Orthophosphate <=> Adenine + alpha-D-Ribose 1-phosphate (R01561, EC 2.4.2.1). Catalysed by purine-nucleoside/S-methyl-5'-thioadenosine phosphorylase / adenosine deaminase: BC1002_1411; purine/pyrimidine-nucleoside phosphorylase: BC1002_4337.
Xanthine => Xanthosine 5'-phosphate. Xanthosine 5'-phosphate + Diphosphate <=> Xanthine + 5-Phospho-alpha-D-ribose 1-diphosphate (R02142, EC 2.4.2.8). Catalysed by hypoxanthine phosphoribosyltransferase: BC1002_2697.
Xanthosine 5'-phosphate => Xanthosine. Xanthosine 5'-phosphate + H2O <=> Xanthosine + Orthophosphate (R02719, EC 3.1.3.5). Catalysed by 5'-nucleotidase: BC1002_0364; 5'/3'-nucleotidase: BC1002_1403, BC1002_3942.
Xanthosine => Xanthine. Xanthosine + H2O <=> Xanthine + D-Ribose (R02143, EC 3.2.2.1). Catalysed by purine nucleosidase: BC1002_3730.
Xanthosine <=> Xanthine. Xanthosine + Orthophosphate <=> Xanthine + alpha-D-Ribose 1-phosphate (R02297, EC 2.4.2.1). Catalysed by purine/pyrimidine-nucleoside phosphorylase: BC1002_4337.
UTP => UMP. UTP + H2O <=> UMP + Diphosphate (R00662, EC 3.6.1.-). Catalysed by nucleoside triphosphate pyrophosphatase: BC1002_0905; UTP pyrophosphatase: BC1002_1936.
CTP => CMP. CTP + H2O <=> CMP + Diphosphate (R00515, EC 3.6.1.-). Catalysed by nucleoside triphosphate pyrophosphatase: BC1002_0905.
Guanosine => Guanine. Guanosine + H2O <=> Guanine + D-Ribose (R01677, EC 3.2.2.1). Catalysed by purine nucleosidase: BC1002_3730.
XTP => Xanthosine 5'-phosphate. XTP + H2O <=> Xanthosine 5'-phosphate + Diphosphate (R02720, EC 3.6.1.66). Catalysed by XTP/dITP diphosphohydrolase: BC1002_2299.
dIDP <=> dITP. ATP + dIDP <=> ADP + dITP (R03530, EC 2.7.4.6). Catalysed by nucleoside-diphosphate kinase: BC1002_1856.
dITP => 2'-Deoxyinosine 5'-phosphate. dITP + H2O <=> 2'-Deoxyinosine 5'-phosphate + Diphosphate (R03531, EC 3.6.1.66). Catalysed by XTP/dITP diphosphohydrolase: BC1002_2299.
2'-Deoxyinosine 5'-phosphate => Deoxyinosine. 2'-Deoxyinosine 5'-phosphate + H2O <=> Deoxyinosine + Orthophosphate (R12958, EC 3.1.3.5). Catalysed by 5'-nucleotidase: BC1002_0364; 5'/3'-nucleotidase: BC1002_1403, BC1002_3942.
IDP <=> ITP. ATP + IDP <=> ADP + ITP (R00722, EC 2.7.4.6). Catalysed by nucleoside-diphosphate kinase: BC1002_1856.
dAMP <=> dADP. ATP + dAMP <=> ADP + dADP (R01547, EC 2.7.4.3). Catalysed by adenylate kinase: BC1002_2457.
dAMP => Deoxyadenosine. dAMP + H2O <=> Deoxyadenosine + Orthophosphate (R02088, EC 3.1.3.5). Catalysed by 5'-nucleotidase: BC1002_0364; 5'/3'-nucleotidase: BC1002_1403, BC1002_3942.

The pathway described above: Nucleotide metabolism - Paraburkholderia atlantica CCGE1002
KEGG pathway bge01232
Class: Pathway map

## Modules complete in this genome
Adenine ribonucleotide biosynthesis, IMP => ADP,ATP (M00049)
Guanine ribonucleotide biosynthesis, IMP => GDP,GTP (M00050)
Pyrimidine ribonucleotide biosynthesis, UMP => UDP/UTP,CDP/CTP (M00052)
Deoxyribonucleotide biosynthesis, ADP/GDP/CDP/UDP => dATP/dGTP/dCTP/dUTP (M00053)
Pyrimidine deoxyribonucleotide biosynthesis, UDP => dTTP (M00938)
Guanine ribonucleotide degradation, GMP => Urate (M00959)
Adenine ribonucleotide degradation, AMP => Urate (M00958)
